De Novo Triacylglycerol Biosynthesis TG(18:1(9Z)/18:2(9Z,12Z)/22:5(4Z,7Z,10Z,13Z,16Z)) (SMP0066411, PW067421)

Organism: Mus musculus
Category: Metabolic

Description:
A triglyceride (TG, triacylglycerol, TAG, or triacylglyceride) is an ester derived from glycerol and three fatty acids. Triglycerides are the main constituents of body fat in humans and other animals, as well as vegetable fat. They are also present in the blood to enable the bidirectional transference of adipose fat and blood glucose from the liver, and are a major component of human skin oils (Wikipedia). De novo biosynthesis of triglycerides is also known as the phosphatidic acid pathway, and it is mainly associated with the liver and adipose tissue. All membrane-localized enzymes are coloured dark green in the image. First, dihydroxyacetone phosphate (or glycerone phosphate) from glycolysis is used by the cytosolic enzyme glycerol-3-phosphate dehydrogenase [NAD(+)] to synthesize sn-glycerol 3-phosphate. Second, the mitochondrial outer membrane enzyme glycerol-3-phosphate acyltransferase esterifies an acyl-group to the sn-1 position of sn-glycerol 3-phosphate to form 1-acyl-sn-glycerol 3-phosphate (lysophosphatidic acid or LPA). The next three steps are localized to the endoplasmic reticulum membrane. The enzyme 1-acyl-sn-glycerol-3-phosphate acyltransferase converts LPA into phosphatidic acid (1,2-diacyl-sn-glycerol 3-phosphate) by esterifying an acyl-group to the sn-2 position of the glycerol backbone. Next, magnesium-dependent phosphatidate phosphatase catalyzes the conversion of phosphatidic acid into diacylglycerol. Last, the enzyme diacylglycerol O-acyltransferase synthesizes triacylglycerol from diacylglycerol and a fatty acyl-CoA.

Proteins:
Diacylglycerol O-acyltransferase 1 (Dgat1, Q9Z2A7); Glycerol-3-phosphate acyltransferase 1, mitochondrial (Gpam, Q61586); Phosphatidate phosphatase LPIN1 (Lpin1, Q91ZP3); 1-acyl-sn-glycerol-3-phosphate acyltransferase beta (Agpat2, Q8K3K7); Glycerol-3-phosphate dehydrogenase [NAD(+)], cytoplasmic (Gpd1, P13707)

Metabolites:
Coenzyme A; DG(18:1(9Z)/18:2(9Z,12Z)/0:0); Dihydroxyacetone phosphate; Glycerol 3-phosphate; Hydrogen Ion; LPA(18:1(9Z)/0:0); Linoleoyl-CoA; NAD; NADH; Oleoyl-CoA; Osbondoyl-CoA; PA(18:1(9Z)/18:2(9Z,12Z)); Phosphate; TG(18:1(9Z)/18:2(9Z,12Z)/22:5(4Z,7Z,10Z,13Z,16Z)); Water

Reactions and transport:
1. NADH + Dihydroxyacetone phosphate + Hydrogen Ion => NAD + Glycerol 3-phosphate; enzyme: Glycerol-3-phosphate dehydrogenase [NAD(+)], cytoplasmic (Gpd1)
2. Oleoyl-CoA + Glycerol 3-phosphate => Coenzyme A + LPA(18:1(9Z)/0:0); enzyme: Glycerol-3-phosphate acyltransferase 1, mitochondrial (Gpam)
3. Transport: LPA(18:1(9Z)/0:0) [Mitochondrial Outer Membrane] => LPA(18:1(9Z)/0:0) [Endoplasmic Reticulum Membrane]
4. Linoleoyl-CoA + LPA(18:1(9Z)/0:0) => Coenzyme A + PA(18:1(9Z)/18:2(9Z,12Z)); enzyme: 1-acyl-sn-glycerol-3-phosphate acyltransferase beta (Agpat2)
5. Water + PA(18:1(9Z)/18:2(9Z,12Z)) => DG(18:1(9Z)/18:2(9Z,12Z)/0:0) + Phosphate; enzyme: Phosphatidate phosphatase LPIN1 (Lpin1)
6. Osbondoyl-CoA + DG(18:1(9Z)/18:2(9Z,12Z)/0:0) => TG(18:1(9Z)/18:2(9Z,12Z)/22:5(4Z,7Z,10Z,13Z,16Z)) + Coenzyme A; enzyme: Diacylglycerol O-acyltransferase 1 (Dgat1)

Linked pathways:
Glycolysis via Dihydroxyacetone phosphate